Glycerolipid metabolism in Gardnerella vaginalis
Subsystem of 2702.348 (emmamglass/Gardnerella-Interactions), a genome-scale metabolic model of Gardnerella vaginalis. It holds 8 reactions and 14 genes.
The model file names no subsystems; reactions are grouped by the subsystem or pathway that their identifiers have in BiGG, VMH, KEGG or MetaCyc, so a group may be only a fragment of its pathway.
Identifiers like lmu:LBLM1_04785 are KEGG genes, often of other species, which seem to stand in for this genome's matching genes.

- 1,3-Propanediol + NAD <=> 3-Hydroxypropanal + NADH + H+ in the cytosol. propane-1,3-diol:NAD+ 1-oxidoreductase (EC 1.1.1.202), encoded by lmu:LBLM1_04785.
- Phosphatidylglycerol + Diglucosyl-diacylglycerol <=> Glycerophosphoglycoglycerolipid + 1,2-Diacyl-sn-glycerol in the cytosol. Phosphatidylglycerol:Membrane-Derived-Oligosaccharide-D-Glucose Glycerophosphotransferase (EC 2.7.8.20), encoded by lor:AYI71_15550 or lre:Lreu_1839 or far:ABE41_017355 or psyo:PB01_14345.
- 1,2-Diacyl-sn-glycerol + ATP <=> ADP + H+ + 1,2-diacyl-sn-glycerol 3-phosphate in the cytosol. ATP:1,2-diacylglycerol 3-phosphotransferase (EC 2.7.1.107), encoded by lrf:LAR_1350 or vte:BHY08_08695 or apr:Apre_0330.
- UDP-glucose + 1,2-Diacyl-sn-glycerol <=> Glcbeta1->3acyl2Gro + UDP in the cytosol. UDPglucose:1,2-diacylglycerol 3-D-glucosyltransferase (EC 2.4.1.157, 2.4.1.336), encoded by tnr:Thena_0183.
- Glyceride + H2O <=> Carboxylic acid + H+ + Glycerol in the cytosol. Monoacylglycerol Acylhydrolase (EC 3.1.1.23, 3.1.1.79), encoded by sarl:SAP2_25020 or mpg:Theba_0858.
- Glycerol + ATP <=> ADP + H+ + Glycerol-3-phosphate in the cytosol. ATP:glycerol 3-phosphotransferase (EC 2.7.1.30), encoded by lrr:N134_05895.
- Glycerol-3-phosphate + H2O => Glycerol + Phosphate in the cytosol. Sn-Glycerol-3-Phosphate Phosphohydrolase (EC 3.1.3.21), encoded by sace:GIY23_11315.
- 2,3-Di-O-acyl-1-O-(6-O-alpha-D-galactosyl-beta-D-galactosyl)-D- glycerol + H2O <=> MGDG + alpha-D-Galactose in the cytosol. Digalactosyl-diacylglycerol galactohydrolase (EC 3.2.1.22), encoded by lor:AYI71_00880.

Genes: lmu:LBLM1_04785, lrf:LAR_1350, vte:BHY08_08695, apr:Apre_0330, lrr:N134_05895, lor:AYI71_15550, lre:Lreu_1839, far:ABE41_017355, psyo:PB01_14345, tnr:Thena_0183, sarl:SAP2_25020, mpg:Theba_0858, sace:GIY23_11315, lor:AYI71_00880